De Novo Triacylglycerol Biosynthesis TG(14:0/20:5(5Z,8Z,11Z,14Z,17Z)/18:2(9Z,12Z)) (SMP0151365)

Organism: Bos taurus
Category: Metabolite Pathway / Metabolic
Propagated by homology from SMP0016857

Summary:
A triglyceride (TG, triacylglycerol, TAG, or triacylglyceride) is an ester derived from glycerol and three fatty acids. Triglycerides are the main constituents of body fat in humans and other animals, as well as vegetable fat. They are also present in the blood to enable the bidirectional transference of adipose fat and blood glucose from the liver, and are a major component of human skin oils. (Wikipedia) De novo biosynthesis of triglycerides is also known as the phosphatidic acid pathway, and it is mainly associated with the liver and adipose tissue. All membrane-localized enzymes are coloured dark green in the image. First, dihydroxyacetone phosphate (or glycerone phosphate) from glycolysis is used by the cytosolic enzyme glycerol-3-phosphate dehydrogenase [NAD(+)] to synthesize sn-glycerol 3-phosphate. Second, the mitochondrial outer membrane enzyme glycerol-3-phosphate acyltransferase esterifies an acyl-group to the sn-1 position of sn-glycerol 3-phosphate to form 1-acyl-sn-glycerol 3-phosphate (lysophosphatidic acid or LPA). The next three steps are localized to the endoplasmic reticulum membrane. The enzyme 1-acyl-sn-glycerol-3-phosphate acyltransferase converts LPA into phosphatidic acid (1,2-diacyl-sn-glycerol 3-phosphate) by esterifying an acyl-group to the sn-2 position of the glycerol backbone. Next, magnesium-dependent phosphatidate phosphatase catalyzes the conversion of phosphatidic acid into diacylglycerol. Last, the enzyme diacylglycerol O-acyltransferase synthesizes triacylglycerol from diacylglycerol and a fatty acyl-CoA.

Proteins:
Glycerol-3-phosphate dehydrogenase [NAD(+)], cytoplasmic (GPD1, Q5EA88)

Metabolites:
Coenzyme A; DG(14:0/20:5(5Z,8Z,11Z,14Z,17Z)/0:0); Dihydroxyacetone phosphate; Eicosapentaenoyl-CoA; Glycerol 3-phosphate; Hydrogen Ion; Linoleoyl-CoA; LysoPA(14:0/0:0); NAD; NADH; PA(14:0/20:5(5Z,8Z,11Z,14Z,17Z)); Phosphate; Tetradecanoyl-CoA ; TG(14:0/20:5(5Z,8Z,11Z,14Z,17Z)/18:2(9Z,12Z)); Water

Reactions among these elements:
1. Dihydroxyacetone phosphate + NADH => Glycerol 3-phosphate + NAD; enzyme: Glycerol-3-phosphate dehydrogenase [NAD(+)], cytoplasmic (GPD1)
2. Tetradecanoyl-CoA  + Glycerol 3-phosphate => Coenzyme A + LysoPA(14:0/0:0); enzyme: Glycerol-3-phosphate acyltransferase (GNPAT), glycerol-3-phosphate acyltransferase
3. LysoPA(14:0/0:0) + Eicosapentaenoyl-CoA => Coenzyme A + PA(14:0/20:5(5Z,8Z,11Z,14Z,17Z)); enzyme: 1-Acyl-sn-glycerol-3-phosphate acyltransferase (AGPAT1)
4. PA(14:0/20:5(5Z,8Z,11Z,14Z,17Z)) + Water => DG(14:0/20:5(5Z,8Z,11Z,14Z,17Z)/0:0) + Phosphate; enzyme: Phosphatidate phosphatase
5. DG(14:0/20:5(5Z,8Z,11Z,14Z,17Z)/0:0) + Linoleoyl-CoA => TG(14:0/20:5(5Z,8Z,11Z,14Z,17Z)/18:2(9Z,12Z)) + Coenzyme A; enzyme: Diacylglycerol O-acyltransferase

References:
PMID 16305752, PMID 16276094, PMID 11860120, PMID 19393038, PMID 11827942, PMID 12077321